Hyphomicrobium-nitrativorans (paromita98/RECONSTRUCTION-OF-GENOME-SCALE-METABOLIC-MODEL): salidroside biosynthesis
Organism: Hyphomicrobium nitrativorans
35 reactions and 1 gene.

1. Ethanol:NAD+ oxidoreductase, EC 1.1.1.1
   NAD + Ethanol <=> H+ + NADH + Acetaldehyde  (cytosol)

2. Glycerol:NAD+ oxidoreductase, EC 1.1.1.1
   NAD + Glycerol <=> H+ + NADH + D-Glyceraldehyde  (cytosol)

3. Retinol:NAD+ oxidoreductase, EC 1.1.1.105
   NAD + Retinol <=> H+ + NADH + Retinal  (cytosol)
   Genes: NC_022997_1_3631641_3630841

4. Tryptamine:oxygen oxidoreductase(deaminating)(flavin-containing), EC 1.4.3.4, 1.4.3.9
   H2O + O2 + Tryptamine => H2O2 + NH3 + Indoleacetaldehyde  (cytosol)

5. Propane-1,3-diol:NAD+ 1-oxidoreductase, EC 1.1.1.1
   H+ + NADH + Propanal <=> NAD + Optal  (cytosol)

6. Tyramine:oxygen oxidoreductase(deaminating)(flavin-containing), EC 1.4.3.4, 1.4.3.9
   H2O + O2 + Tyramine => H2O2 + NH3 + 4-Hydroxyphenylacetaldehyde  (cytosol)

7. 4-Hydroxyphenylethanol:NAD+ oxidoreductase, EC 1.1.1.1
   NAD + Tyrosol <=> H+ + NADH + 4-Hydroxyphenylacetaldehyde  (cytosol)

8. Aminoacetone:oxygen oxidoreductase(deaminating)(flavin-containing), EC 1.4.3.4, 1.4.3.9
   H2O + O2 + Aminoacetone => H2O2 + NH3 + 2-Oxopropanal  (cytosol)

9. 4-[(1R)-2-Amino-1-hydroxyethyl]-1,2-benzenediol:oxygen oxidoreductase(deaminating)(flavin-containing), EC 1.4.3.4, 1.4.3.9
   H2O + O2 + Arterenol => H2O2 + NH3 + 3,4-Dihydroxymandelaldehyde  (cytosol)

10. 3,4-Dihydroxyphenylethyleneglycol:NAD+ oxidoreductase, EC 1.1.1.1
   NAD + 3,4-Dihydroxyphenylethyleneglycol <=> H+ + NADH + 3,4-Dihydroxymandelaldehyde  (cytosol)

11. Phenylethylalcohol:NAD+ oxidoreductase, EC 1.1.1.1
   NAD + 2-phenylethanol <=> H+ + NADH + alpha-Tolualdehyde  (cytosol)

12. Phenethylamine:oxygen oxidoreductase (deaminating), EC 1.4.3.4, 1.4.3.9
   H2O + O2 + Phenethylamine => H2O2 + NH3 + alpha-Tolualdehyde  (cytosol)

13. 5-Hydroxytryptamine:oxygen oxidoreductase(deaminating)(flavin-containing), EC 1.4.3.4, 1.4.3.9
   H2O + O2 + Serotonin => H2O2 + NH3 + 5-Hydroxyindoleacetaldehyde  (cytosol)

14. 4-[(1R)-1-Hydroxy-2-(methylamino)ethyl]-1,2-benzenediol:oxygen oxidoreductase(deaminating)(flavin-containing), EC 1.4.3.4, 1.4.3.9
   H2O + O2 + L-Adrenaline => H2O2 + Methanamine + 3,4-Dihydroxymandelaldehyde  (cytosol)

15. N-Acetylputrescine:oxygen oxidoreductase(deaminating)(flavin-containing), EC 1.4.3.4, 1.4.3.9
   H2O + O2 + N-Acetylputrescine => H2O2 + NH3 + N4-Acetylaminobutanal  (cytosol)

16. 4-(2-Aminoethyl)-1,2-benzenediol:oxygen oxidoreductase(deaminating)(flavin-containing), EC 1.4.3.4, 1.4.3.9
   H2O + O2 + Dopamine => H2O2 + NH3 + Protocatechuatealdehyde  (cytosol)

17. N-Methylhistamine:oxygen oxidoreductase (deaminating) (copper-containing), EC 1.4.3.4, 1.4.3.9
   H2O + O2 + 3-Methylhistamine => H2O2 + NH3 + Methylimidazoleacetaldehyde  (cytosol)

18. rxn03282, EC 1.1.1.1
   NAD + 5beta-Cholestane-3alpha,7alpha,26-triol <=> H+ + NADH + 3alpha,7alpha-Dihydroxy-5beta-cholestan-26-al  (cytosol)

19. 3-Methoxytyramine:oxygen oxidoreductase (deaminating) (copper-containing), EC 1.4.3.4, 1.4.3.9
   H2O + O2 + 3-Methoxytyramine => H2O2 + NH3 + 3-Methoxy-4-hydroxyphenylacetaldehyde  (cytosol)

20. L-Normetanephrine:oxygen oxidoreductase (deaminating) (copper-containing), EC 1.4.3.4, 1.4.3.9
   H2O + O2 + L-Normetanephrine => H2O2 + NH3 + 3-Methoxy-4-hydroxyphenylglycolaldehyde  (cytosol)

21. L-Metanephrine:oxygen oxidoreductase (deaminating) (flavin-containing), EC 1.4.3.4, 1.4.3.9
   H2O + O2 + L-Metanephrine => H2O2 + Methanamine + 3-Methoxy-4-hydroxyphenylglycolaldehyde  (cytosol)

22. 3-Hydroxykynurenamine:oxygen oxidoreductase(deaminating)(flavin-containing), EC 1.4.3.4, 1.4.3.9
   O2 + 3-Hydroxykynurenamine => H2O2 + NH3 + Quinoline-4,8-diol  (cytosol)

23. 5-Hydroxykynurenamine:oxygen oxidoreductase(deaminating)(flavin-containing), EC 1.4.3.4, 1.4.3.9
   O2 + 5-Hydroxykynurenamine => H2O2 + NH3 + Quinoline-4,6-diol  (cytosol)

24. 3-Methylbutanol:NAD(P) oxidoreductase, EC 1.1.1.1
   NAD + Isoamyl alcohol <=> H+ + NADH + 3-Methylbutanal  (cytosol)

25. 1-hydroxymethylnaphthalene:NAD+ oxidoreductase, EC 1.1.1.1
   NAD + 1-Naphthalenemethanol <=> H+ + NADH + 1-Naphthaldehyde  (cytosol)

26. (2-naphthyl)methanol:NAD+ oxidoreductase, EC 1.1.1.1
   NAD + (2-Naphthyl)methanol <=> H+ + NADH + 2-Naphthaldehyde  (cytosol)

27. Trichloroethanol:NAD+ oxidoreductase, EC 1.1.1.1
   H+ + NADH + Chloral hydrate => H2O + NAD + Trichloroethanol  (cytosol)

28. alcophosphamide:NAD+ oxidoreductase, EC 1.1.1.1
   H+ + NADH + Aldophosphamide <=> NAD + Alcophosphamide  (cytosol)

29. 2-phenyl-1,3-propanediol monocarbamate:NAD+ oxidoreductase, EC 1.1.1.1
   NAD + 2-Phenyl-1,3-propanediol monocarbamate <=> H+ + NADH + 3-Carbamoyl-2-phenylpropionaldehyde  (cytosol)

30. 4-hydroxy-5-phenyltetrahydro-1,3-oxazin-2-one:NAD+ oxidoreductase, EC 1.1.1.1
   NAD + 4-Hydroxy-5-phenyltetrahydro-1,3-oxazin-2-one <=> H+ + NADH + 5-Phenyl-1,3-oxazinane-2,4-dione  (cytosol)

31. didemethylcitalopram:oxygen oxidoreductase(deaminating)(flavin-containing), EC 1.4.3.4, 1.4.3.9
   H2O + O2 + Didemethylcitalopram => H2O2 + NH3 + Citalopram aldehyde  (cytosol)

32. Citalopram:oxygen oxidoreductase(deaminating)(flavin-containing), EC 1.4.3.4, 1.4.3.9
   H2O + O2 + Citalopram => H2O2 + Citalopram aldehyde + (CH3)2NH  (cytosol)

33. Demethylcitalopram:oxygen oxidoreductase(deaminating)(flavin-containing), EC 1.4.3.4, 1.4.3.9
   H2O + O2 + Demethylcitalopram => H2O2 + Methanamine + Citalopram aldehyde  (cytosol)

34. trans-3-Chloro-2-propene-1-ol:NAD+ oxidoreductase, EC 1.1.1.1
   NAD + trans-3-Chloro-2-propene-1-ol <=> H+ + NADH + 3-Chloroallyl aldehyde  (cytosol)

35. cis-3-Chloro-2-propene-1-ol:NAD+ oxidoreductase, EC 1.1.1.1
   NAD + cis-3-Chloro-2-propene-1-ol <=> H+ + NADH + cis-3-Chloroallyl aldehyde  (cytosol)